Lactococcus_2 (cgj-tang/MAMBO_MCMC_run): Pyruvate metabolism
Organism: an organism or community that the file does not name
7 reactions and 11 genes.
The model file names no subsystems; reactions are grouped by the subsystem or pathway that their identifiers have in BiGG, VMH, KEGG or MetaCyc, so a group may be only a fragment of its pathway.

1. (S)-Lactaldehyde:NADP+ oxidoreductase (rxn01618_c0), EC 1.1.1.283, 1.2.1.49
   NADP + L-Lactaldehyde <-> NADPH + H+ + 2-Oxopropanal  (cytosol_0)
   Genes: kb|g.613.peg.354

2. Acetyl-CoA:formate C-acetyltransferase (rxn00157_c0), EC 2.3.1.54
   Acetyl-CoA + Formate <-> CoA + Pyruvate  (cytosol_0)
   Genes: kb|g.613.peg.2125

3. Pyruvate:oxygen 2-oxidoreductase (phosphorylating) (rxn00152_c0), EC 1.2.3.3
   O2 + Phosphate + Pyruvate + 2 H+ -> CO2 + H2O2 + Acetylphosphate  (cytosol_0)
   Genes: kb|g.613.peg.1302

4. (S)-Lactate:ferricytochrome-c 2-oxidoreductase (rxn00145_c0), EC 1.1.2.3
   2 Cytochrome c3+ + L-Lactate <-> Pyruvate + 2 H+ + 2 Cytochrome c2+  (cytosol_0)
   Genes: (kb|g.613.peg.125) or (kb|g.613.peg.1483) or (kb|g.613.peg.939) or (kb|g.613.peg.1352) or (kb|g.613.peg.1321)

5. S-(2-Hydroxyacyl)glutathione hydrolase (rxn01274_c0), EC 3.1.2.6
   H2O + (R)-S-Lactoylglutathione -> GSH + H+ + D-Lactate  (cytosol_0)
   Genes: kb|g.613.peg.1423

6. Oxaloacetate carboxy-lyase (rxn00162_c0), EC 1.1.1.38, 1.1.1.40, 4.1.1.112
   Oxaloacetate + H+ -> CO2 + Pyruvate  (cytosol_0)
   Genes: kb|g.613.peg.382

7. (S)-Malate:NADP+ oxidoreductase(oxaloacetate-decarboxylating) (rxn00159_c0), EC 1.1.1.38, 1.1.1.39
   NAD + L-Malate -> NADH + CO2 + Pyruvate  (cytosol_0)
   Genes: kb|g.613.peg.2194